Vitamin B6 metabolism in Bacillus cereus BAG3O 1
Subsystem of AGORA2 Bacillus cereus BAG3O 1, a genome-scale metabolic model of Bacillus cereus BAG3O 1, version 2.01. It holds 10 reactions and 13 genes.

reaction | equation | compartment | EC | gene rule | PMID
Erythrose 4-phosphate dehydrogenase | D-Erythrose 4-phosphate + Water + Nicotinamide adenine dinucleotide <-> 4-Phospho-D-erythronate + 2 proton + Nicotinamide adenine dinucleotide - reduced | cytosol | 1.2.1.72 | 1085388.3.5640.peg | -
Erythronate 4-phosphate (4per) dehydrogenase | 4-Phospho-D-erythronate + Nicotinamide adenine dinucleotide <-> proton + Nicotinamide adenine dinucleotide - reduced + 2-Oxo-3-hydroxy-4-phosphobutanoate | cytosol | 1.1.1.290 | 1085388.3.3180_4.peg | -
O-Phospho-4-hydroxy-L-threonine:2-oxoglutarate aminotransferase | L-glutamate + 2-Oxo-3-hydroxy-4-phosphobutanoate <-> 2-Oxoglutarate + O-Phospho-4-hydroxy-L-threonine | cytosol | 2.6.1.52 | 1085388.3.3181.peg or 1085388.3.3182.peg | -
4-Hydroxy-L-threonine synthase | Water + O-Phospho-4-hydroxy-L-threonine -> 4-Hydroxy-L-threonine + hydrogenphosphate | cytosol | 4.2.3.1 | KQ1_RS09380 or WP_016134194.1 | -
Pyridoxine biosynthesis glutamine amidotransferase | Glyceraldehyde 3-phosphate + L-glutamine + D-ribulose 5-phosphate(2-) -> L-glutamate + 3 Water + proton + hydrogenphosphate + Pyridoxal 5-phosphate | cytosol | 2.4.2.- | KQ1_RS00025 or KQ1_RS00020 | -
Pyridoxamine Kinase | ATP + Pyridoxamine -> ADP + proton + Pyridoxamine 5-phosphate | cytosol | 2.7.1.35 | KQ1_RS23025 or WP_016088291.1 or KQ1_RS09385 | -
Pyridoxamine 5-Phosphate Oxidase | Water + O2 + Pyridoxamine 5-phosphate -> Hydrogen peroxide + Ammonium + Pyridoxal 5-phosphate | cytosol | 1.4.3.5 | KQ1_RS23425 | -
Pyridoxal Kinase | ATP + Pyridoxal -> ADP + proton + Pyridoxal 5-phosphate | cytosol | 2.7.1.35 | 1085388.3.5929_12.peg | -
Pyridoxine Kinase | ATP + Pyridoxine -> ADP + proton + Pyridoxine 5-phosphate | cytosol | 2.7.1.35 | WP_016088291.1 or KQ1_RS09385 or KQ1_RS23025 | -
pyridoxine 5-phosphate oxidase (anaerboic | Nicotinamide adenine dinucleotide + Pyridoxine 5-phosphate -> proton + Nicotinamide adenine dinucleotide - reduced + Pyridoxal 5-phosphate | cytosol | 1.4.3.5 | - | -

Genes: KQ1_RS09380, WP_016134194.1, 1085388.3.5640.peg, 1085388.3.3181.peg, 1085388.3.3182.peg, 1085388.3.3180_4.peg, KQ1_RS00025, KQ1_RS00020, KQ1_RS23425, KQ1_RS23025, WP_016088291.1, KQ1_RS09385, 1085388.3.5929_12.peg